Path2Models BMID000000141167: Reactions with no subsystem (part 2 of 5)
Organism: Thermobifida fusca (strain YX)
815 reactions and 469 genes.

reaction | equation | compartment | EC | gene rule | PMID
MNXR36657_i | H(+) + 2-O-(alpha-D-glucopyranosyl)-3-O-phospho-D-glycerate + ribonucleoside diphosphate ⇌ 3-phospho-D-glycerate + an NDP-α-D-glucose | intracellular | 2.4.1.266 | MetaCyc_GI42_1734_MONOMER or MetaCyc_GI42_1736_MONOMER | -
R04049 | H(+) + NADH(2-) + 3-dehydro-2-deoxy-D-gluconate ⇌ 2-deoxy-D-gluconate + NAD(+) | intracellular | 1.1.1.125 | MetaCyc_GI42_1312_MONOMER | -
MNXR22689_i | H(+) + NADH(2-) + 3-indoleglycolaldehyde ⇌ NAD(+) + indole-3-glycol | intracellular | 1.1.1.1 | MetaCyc_GI42_1284_MONOMER or MetaCyc_GI42_1290_MONOMER or MetaCyc_GI42_1759_MONOMER or MetaCyc_GI42_1779_MONOMER or MetaCyc_GI42_3064_MONOMER | -
MNXR22890_i | H(+) + NADH(2-) + isobutyraldehyde ⇌ isobutanol + NAD(+) | intracellular | 1.1.1.1 | MetaCyc_GI42_1284_MONOMER or MetaCyc_GI42_1290_MONOMER or MetaCyc_GI42_1759_MONOMER or MetaCyc_GI42_1779_MONOMER or MetaCyc_GI42_3064_MONOMER | -
MNXR22908_i | H(+) + NADH(2-) + 2-methylbutanal ⇌ 2-methylbutan-1-ol + NAD(+) | intracellular | 1.1.1.1 | MetaCyc_GI42_1284_MONOMER or MetaCyc_GI42_1290_MONOMER or MetaCyc_GI42_1759_MONOMER or MetaCyc_GI42_1779_MONOMER or MetaCyc_GI42_3064_MONOMER | -
MNXR21032_i | H(+) + NADH(2-) + (5-hydroxyindol-3-yl)acetaldehyde ⇌ NAD(+) + 5-hydroxytryptophol | intracellular | 1.1.1.1 | MetaCyc_GI42_1284_MONOMER or MetaCyc_GI42_1290_MONOMER or MetaCyc_GI42_1759_MONOMER or MetaCyc_GI42_1779_MONOMER or MetaCyc_GI42_3064_MONOMER | -
MNXR61443_i | H(+) + NADH(2-) + 2-methylacetoacetyl-CoA(4-) ⇌ 2-methyl-3-hydroxybutyryl-CoA + NAD(+) | intracellular | 1.1.1.178 | MetaCyc_GI42_282_MONOMER | -
MNXR64201_i | H2O + 2-methylbut-2-enoyl-CoA ⇌ 2-methyl-3-hydroxybutyryl-CoA | intracellular | 4.2.1.17 | MetaCyc_GI42_1552_MONOMER or MetaCyc_GI42_71_MONOMER or MetaCyc_GI42_283_MONOMER or MetaCyc_GI42_512_MONOMER or MetaCyc_GI42_603_MONOMER or MetaCyc_GI42_1273_MONOMER or MetaCyc_GI42_1294_MONOMER or MetaCyc_GI42_1882_MONOMER | -
(S)-3-methyl-2-oxopentanoate:NAD+ 2-oxidoreductase (CoA-methylbutanoylating) | CoA + (S)-3-methyl-2-oxovalerate + NAD(+) ⇌ NADH(2-) + CO(2) + 2-methylbutanoyl-CoA | intracellular | 1.2.1.-, 1.2.1.25 | MetaCyc_GI42_1012_MONOMER | -
MNXR36760_i | an oxidized electron-transfer flavoprotein + 2-methylbutanoyl-CoA ⇌ a reduced electron-transfer flavoprotein + 2-methylbut-2-enoyl-CoA | intracellular | 1.3.8.5 | - | -
MNXR20180_i | crotonoyl-CoA(4-) + a reduced electron-transfer flavoprotein ⇌ an oxidized electron-transfer flavoprotein + butanoyl-CoA | intracellular | 1.3.8.1 | MetaCyc_GI42_964_MONOMER or MetaCyc_GI42_1295_MONOMER | -
MNXR63112_i | an oxidized electron-transfer flavoprotein + decanoyl-CoA ⇌ a reduced electron-transfer flavoprotein + trans-dec-2-enoyl-CoA | intracellular | 1.3.8.7 | MetaCyc_GI42_72_MONOMER or MetaCyc_GI42_216_MONOMER or MetaCyc_GI42_1296_MONOMER or MetaCyc_GI42_1298_MONOMER or MetaCyc_GI42_1388_MONOMER or MetaCyc_GI42_1476_MONOMER or MetaCyc_GI42_1520_MONOMER or MetaCyc_GI42_1651_MONOMER or MetaCyc_GI42_1781_MONOMER or MetaCyc_GI42_2004_MONOMER or MetaCyc_GI42_2330_MONOMER or MetaCyc_GI42_2331_MONOMER or MetaCyc_GI42_2514_MONOMER | -
MNXR62459_i | an oxidized electron-transfer flavoprotein + a medium-chain 2,3,4-saturated fatty acyl CoA ⇌ a reduced electron-transfer flavoprotein + a medium-chain trans-2,3-dehydroacyl-CoA | intracellular | 1.3.8.7 | MetaCyc_GI42_72_MONOMER or MetaCyc_GI42_216_MONOMER or MetaCyc_GI42_1296_MONOMER or MetaCyc_GI42_1298_MONOMER or MetaCyc_GI42_1388_MONOMER or MetaCyc_GI42_1476_MONOMER or MetaCyc_GI42_1520_MONOMER or MetaCyc_GI42_1651_MONOMER or MetaCyc_GI42_1781_MONOMER or MetaCyc_GI42_2004_MONOMER or MetaCyc_GI42_2330_MONOMER or MetaCyc_GI42_2331_MONOMER or MetaCyc_GI42_2514_MONOMER | -
MNXR61857_i | an oxidized electron-transfer flavoprotein + a 2,3,4-saturated fatty acyl CoA ⇌ a reduced electron-transfer flavoprotein + a trans-2-enoyl-CoA | intracellular | 1.3.8.- | MetaCyc_GI42_72_MONOMER or MetaCyc_GI42_216_MONOMER or MetaCyc_GI42_1296_MONOMER or MetaCyc_GI42_1298_MONOMER or MetaCyc_GI42_1388_MONOMER or MetaCyc_GI42_1476_MONOMER or MetaCyc_GI42_1520_MONOMER or MetaCyc_GI42_1651_MONOMER or MetaCyc_GI42_1781_MONOMER or MetaCyc_GI42_2004_MONOMER or MetaCyc_GI42_2330_MONOMER or MetaCyc_GI42_2331_MONOMER or MetaCyc_GI42_2514_MONOMER | -
MNXR20413_i | an oxidized electron-transfer flavoprotein + glutaryl-CoA(5-) ⇌ a reduced electron-transfer flavoprotein + trans-glutaconyl-CoA | intracellular | 1.3.8.- | MetaCyc_GI42_1086_MONOMER | -
MNXR20414_i | CO(2) + crotonoyl-CoA(4-) + a reduced electron-transfer flavoprotein ⇌ an oxidized electron-transfer flavoprotein + glutaryl-CoA(5-) | intracellular | 1.3.8.6 | MetaCyc_GI42_1086_MONOMER | -
MNXR63858_i | an oxidized electron-transfer flavoprotein + isovaleryl-CoA ⇌ a reduced electron-transfer flavoprotein + 3-methylcrotonyl-CoA | intracellular | 1.3.8.4 | - | -
MNXR62030_i | H(+) + ADP + phosphate + 3-methylglutaconyl-CoA ⇌ ATP + bicarbonate + 3-methylcrotonyl-CoA | intracellular | 6.4.1.4 | MetaCyc_GI42_1914_MONOMER | -
MNXR6776_i | oxaloacetate + phosphate ⇌ bicarbonate + phosphoenolpyruvate | intracellular | 4.1.1.31 | MetaCyc_GI42_2583_MONOMER | -
MNXR61852_i | H(+) + ADP + phosphate + malonyl-CoA ⇌ acetyl-CoA(4-) + ATP + bicarbonate | intracellular | 6.4.1.2 | MetaCyc_GI42_1538_MONOMER or MetaCyc_GI42_2584_MONOMER | -
MNXR20175_i | H(+) + a carboxylated-biotinylated [BCCP dimer] + ADP + phosphate ⇌ ATP + bicarbonate + a biotinylated [BCCP dimer] | intracellular | 6.3.4.14 | - | -
R07641 | 2 H(+) + carbamoyl phosphate(2-) + 2 ADP + phosphate ⇌ NH4(+) + 2 ATP + bicarbonate | intracellular | 6.3.4.16, 6.3.5.5 | MetaCyc_GI42_1075_MONOMER or MetaCyc_GI42_1074_MONOMER | -
MNXR62080_i | H(+) + ADP + phosphate + (S)-methylmalonyl-CoA ⇌ ATP + bicarbonate + propanoyl-CoA | intracellular | 6.4.1.3 | MetaCyc_GI42_1538_MONOMER or MetaCyc_GI42_2584_MONOMER or MetaCyc_GI42_966_MONOMER | -
MNXR61460_i | H(+) + NADH(2-) + bicarbonate + propanoyl-CoA ⇌ CoA + H2O + 2-methyl-3-oxopropanoate + NAD(+) | intracellular | 1.2.1.27 | MetaCyc_GI42_703_MONOMER | -
MNXR62610_i | H(+) + NADH(2-) + 3-oxodecanoyl-CoA ⇌ (S)-3-hydroxydecanoyl-CoA + NAD(+) | intracellular | 1.1.1.35 | MetaCyc_GI42_1908_MONOMER or MetaCyc_GI42_2426_MONOMER | -
MNXR62629_i | H(+) + NADH(2-) + 3-oxohexanoyl-CoA ⇌ (S)-3-hydroxyhexanoyl-CoA + NAD(+) | intracellular | 1.1.1.35 | MetaCyc_GI42_1908_MONOMER or MetaCyc_GI42_2426_MONOMER | -
MNXR21331_i | H(+) + NADH(2-) + 4-hydroxybenzoyl-acetyl-CoA ⇌ 3-(4-hydroxyphenyl)-3-hydroxy-propionyl-CoA + NAD(+) | intracellular | 1.1.1.35 | MetaCyc_GI42_1908_MONOMER or MetaCyc_GI42_2426_MONOMER | -
MNXR21330_i | H2O + 4-coumaroyl-CoA ⇌ 3-(4-hydroxyphenyl)-3-hydroxy-propionyl-CoA | intracellular | 4.2.1.17 | MetaCyc_GI42_1552_MONOMER or MetaCyc_GI42_71_MONOMER or MetaCyc_GI42_283_MONOMER or MetaCyc_GI42_512_MONOMER or MetaCyc_GI42_603_MONOMER or MetaCyc_GI42_1273_MONOMER or MetaCyc_GI42_1294_MONOMER or MetaCyc_GI42_1882_MONOMER | -
MNXR23948_i | H(+) + NADH(2-) + a crotonyl-[acp] ⇌ a butyryl-[acp] + NAD(+) | intracellular | 1.3.1.9 | MetaCyc_GI42_1846_MONOMER | -
MNXR37880_i | CO(2) + a 3-oxo-hexanoyl-[acp] + holo-[acyl-carrier protein] ⇌ a butyryl-[acp] + a malonyl-[acp] | intracellular | 2.3.1.41 | MetaCyc_GI42_1979_MONOMER or MetaCyc_GI42_1981_MONOMER | -
MNXR63792_i | H(+) + a butyryl-[acp] + malonyl-CoA ⇌ CoA + CO(2) + a 3-oxo-hexanoyl-[acp] | intracellular | 2.3.1.41 | MetaCyc_GI42_1237_MONOMER or MetaCyc_GI42_1979_MONOMER or MetaCyc_GI42_1981_MONOMER or MetaCyc_GI42_2268_MONOMER | -
MNXR23864_i | H(+) + NADPH + a 3-oxo-hexanoyl-[acp] ⇌ an (R)-3-hydroxyhexanoyl-[acp] + NADP(+) | intracellular | 1.1.1.100 | MetaCyc_GI42_1686_MONOMER or MetaCyc_GI42_1847_MONOMER or MetaCyc_GI42_2268_MONOMER | -
MNXR23865_i | H2O + a trans hex-2-enoyl-[acp] ⇌ an (R)-3-hydroxyhexanoyl-[acp] | intracellular | 4.2.1.59 | - | -
MNXR32099_i | H(+) + NADPH + precorrin-6A ⇌ NADP(+) + precorrin-6B | intracellular | 1.3.1.54 | MetaCyc_GI42_317_MONOMER | -
MNXR18770_i | H(+) + NADPH + 4-(3'-acetyl-5'-hydroxy-4'-oxo-1',4'-dihydronapthalen-2'-yl)-3-oxobutanoate ⇌ NADP(+) + (S)-4-(3'-acetyl-5'-hydroxy-4'-oxo-1',4'-dihydronapthalen-2'-yl)-3-hydroxybutanoate | intracellular | 1.1.1.- | - | -
MNXR5632_i | H(+) + oxalatosuccinate(3-) + NADPH ⇌ D-threo-isocitrate(3-) + NADP(+) | intracellular | 1.1.1.-, 1.1.1.42 | MetaCyc_GI42_2597_MONOMER | -
MNXR444_i | H2O + cis-aconitate(3-) ⇌ D-threo-isocitrate(3-) | intracellular | 4.2.1.3 | MetaCyc_GI42_1929_MONOMER | -
RXN-14047 | citrate ⇌ D-threo-isocitrate(3-) | intracellular | - | MetaCyc_GI42_1929_MONOMER | -
MNXR3069_i | D-threo-isocitrate(3-) + NADP(+) ⇌ CO(2) + 2-oxoglutarate + NADPH | intracellular | 1.1.1.42 | MetaCyc_GI42_2597_MONOMER | -
MNXR62712_i | H(+) + 2-oxoglutarate + an aminated amine donor ⇌ L-glutamate + a deaminated amine donor | intracellular | 2.6.1.- | - | -
MNXR62456_i | H(+) + an aminated amine donor + 3-[(1S)-cyclohex-3-en-1-yl)]-2-oxopropanoate ⇌ L-3-cyclohex-2'-enylalanine + a deaminated amine donor | intracellular | 2.6.1.- | - | -
MNXR62457_i | H(+) + 2 CoA + CO(2) + salinosporamide A ⇌ chloroethylmalonyl-CoA + L-3-cyclohex-2'-enylalanine + acetyl-CoA(4-) | intracellular | - | MetaCyc_GI42_1871_MONOMER | -
MNXR21672_i | NADH(2-) + 4-chloro-crotonyl-CoA + CO(2) ⇌ chloroethylmalonyl-CoA + NAD(+) | intracellular | 1.1.1.- | - | -
MNXR22345_i | H(+) + NADH(2-) + 3-[(3aS,4S,5R,7aS)-5-hydroxy-7a-methyl-1-oxo-octahydro-1H-inden-4-yl]-3-oxopropanoyl-CoA ⇌ NAD(+) + 3-[(3aS,4S,5R,7aS)-5-hydroxy-7a-methyl-1-oxo-octahydro-1H-inden-4-yl]-3-hydroxypropanoyl-CoA | intracellular | 1.1.1.35 | MetaCyc_GI42_1908_MONOMER or MetaCyc_GI42_2426_MONOMER | -
MNXR22344_i | H2O + (2E)-3-[(3aS,4S,5R,7aS)-5-hydroxy-7a-methyl-1-oxo-octahydro-1H-inden-4-yl]prop-2-enoyl-CoA ⇌ 3-[(3aS,4S,5R,7aS)-5-hydroxy-7a-methyl-1-oxo-octahydro-1H-inden-4-yl]-3-hydroxypropanoyl-CoA | intracellular | 4.2.1.- | - | -
MNXR23951_i | H(+) + NADH(2-) + a trans-Δ2-decenoyl-[acp] ⇌ a decanoyl-[acp] + NAD(+) | intracellular | 1.3.1.9 | MetaCyc_GI42_1846_MONOMER | -
MNXR37883_i | CO(2) + a 3-oxo-dodecanoyl-[acp] + holo-[acyl-carrier protein] ⇌ a decanoyl-[acp] + a malonyl-[acp] | intracellular | 2.3.1.41 | MetaCyc_GI42_1979_MONOMER or MetaCyc_GI42_1981_MONOMER | -
MNXR63795_i | H(+) + a decanoyl-[acp] + malonyl-CoA ⇌ CoA + CO(2) + a 3-oxo-dodecanoyl-[acp] | intracellular | 2.3.1.41 | MetaCyc_GI42_1237_MONOMER or MetaCyc_GI42_1979_MONOMER or MetaCyc_GI42_1981_MONOMER or MetaCyc_GI42_2268_MONOMER | -
MNXR23874_i | H(+) + NADPH + a 3-oxo-dodecanoyl-[acp] ⇌ a (R)-3-hydroxydodecanoyl-[acp] + NADP(+) | intracellular | 1.1.1.100 | MetaCyc_GI42_1243_MONOMER | -
MNXR23875_i | H2O + a trans dodec-2-enoyl-[acp] ⇌ a (R)-3-hydroxydodecanoyl-[acp] | intracellular | 4.2.1.59 | - | -
MNXR37828_i | 3 H(+) + NADP(+) + divinyl protochlorophyllide a ⇌ NADPH + 131-oxo-magnesium-protoporphyrin IX 13-monomethyl ester | intracellular | 1.14.13.- | - | -
MNXR37827_i | 3 H(+) + NADP(+) + 131-oxo-magnesium-protoporphyrin IX 13-monomethyl ester ⇌ NADPH + 131-hydroxy-magnesium-protoporphyrin IX 13-monomethyl ester | intracellular | 1.14.13.- | - | -
MNXR52397_i | H2O + NADPH + magnesium-protoporphyrin IX 13-monomethyl ester ⇌ 3 H(+) + NADP(+) + 131-hydroxy-magnesium-protoporphyrin IX 13-monomethyl ester | intracellular | 1.14.13.- | - | -
MNXR1262_i | H(+) + cobalt-precorrin-6A + NADPH ⇌ cobalt-precorrin-6B + NADP(+) | intracellular | - | MetaCyc_GI42_317_MONOMER | -
MNXR17541_i | H(+) + S-adenosyl-L-homocysteine + cobalt-precorrin-7 ⇌ S-adenosyl-L-methionine + cobalt-precorrin-6B | intracellular | 2.1.1.- | MetaCyc_GI42_321_MONOMER | -
MNXR9218_i | 2 H(+) + S-adenosyl-L-homocysteine + cobalt-precorrin-6A ⇌ S-adenosyl-L-methionine + cobalt-precorrin-5B | intracellular | 2.1.1.195 | - | -
MNXR9226_i | H2O + cobalt-precorrin-5A ⇌ H(+) + cobalt-precorrin-5B + acetaldehyde | intracellular | 3.7.1.12 | - | -
MNXR62271_i | ethanol + L-glutamine residue ⇌ an ubiquinol + acetaldehyde | intracellular | 1.1.5.5 | MetaCyc_GI42_1284_MONOMER or MetaCyc_GI42_1290_MONOMER or MetaCyc_GI42_1759_MONOMER or MetaCyc_GI42_1779_MONOMER or MetaCyc_GI42_3064_MONOMER | -
MNXR64189_i | succinate(2-) + L-glutamine residue ⇌ an ubiquinol + fumarate(2-) | intracellular | 1.3.5.1 | MetaCyc_GI42_2479_MONOMER or MetaCyc_GI42_2480_MONOMER or MetaCyc_GI42_2481_MONOMER | -
MNXR63900_i | L-glutamine residue + sn-glycerol 3-phosphate(2-) ⇌ an ubiquinol + glycerone phosphate | intracellular | 1.1.5.3 | MetaCyc_GI42_2625_MONOMER | -
MNXR63948_i | (S)-dihydroorotate + L-glutamine residue ⇌ an ubiquinol + orotate | intracellular | 1.3.5.2, 1.3.99.11 | MetaCyc_GI42_945_MONOMER or MetaCyc_GI42_1077_MONOMER | -
MNXR61449_i | 2 a reduced c-type cytochrome + L-glutamine residue ⇌ an ubiquinol + 2 ferricytochrome c | intracellular | 1.10.2.2 | MetaCyc_GI42_1037_MONOMER or MetaCyc_GI42_1038_MONOMER | -
MNXR63906_i | 4 H(+) + 2 H2O + 2 L-glutamine residue ⇌ 4 H(+) + 2 an ubiquinol + dioxygen | intracellular | 1.10.3.- | MetaCyc_GI42_653_MONOMER or MetaCyc_GI42_781_MONOMER | -
MNXR62587_i | 5 H(+) + 2 H2O + 2 L-glutamine residue ⇌ 5 H(+) + 2 an ubiquinol + dioxygen | intracellular | 1.10.3.10, 1.10.3.11 | MetaCyc_GI42_653_MONOMER or MetaCyc_GI42_781_MONOMER | -
MNXR62045_i | 5 H(+) + NADH(2-) + L-glutamine residue ⇌ 4 H(+) + an ubiquinol + NAD(+) | intracellular | 1.6.5.3 | MetaCyc_GI42_2718_MONOMER or MetaCyc_GI42_2719_MONOMER or MetaCyc_GI42_2721_MONOMER or MetaCyc_GI42_2722_MONOMER or MetaCyc_GI42_2723_MONOMER or MetaCyc_GI42_2724_MONOMER or MetaCyc_GI42_2725_MONOMER or MetaCyc_GI42_2727_MONOMER or MetaCyc_GI42_2728_MONOMER or MetaCyc_GI42_2729_MONOMER or MetaCyc_GI42_2730_MONOMER or MetaCyc_GI42_2731_MONOMER | -
MNXR23954_i | H(+) + NADH(2-) + a trans hexadecenoyl-[acp] ⇌ a palmitoyl-[acp] + NAD(+) | intracellular | 1.3.1.9 | MetaCyc_GI42_1846_MONOMER | -
MNXR63788_i | H(+) + a palmitoyl-[acp] + malonyl-CoA ⇌ a 3-oxo-stearoyl-[acp] + CoA + CO(2) | intracellular | 2.3.1.41 | MetaCyc_GI42_1237_MONOMER or MetaCyc_GI42_1979_MONOMER or MetaCyc_GI42_1981_MONOMER | -
MNXR23932_i | H(+) + a 3-oxo-stearoyl-[acp] + NADPH ⇌ a (R)-3-hydroxystearoyl-[acp] + NADP(+) | intracellular | 1.1.1.100 | MetaCyc_GI42_1686_MONOMER or MetaCyc_GI42_1847_MONOMER or MetaCyc_GI42_2268_MONOMER | -
MNXR23933_i | a trans-octadec-2-enoyl-[acp] + H2O ⇌ a (R)-3-hydroxystearoyl-[acp] | intracellular | 4.2.1.59 | - | -
MNXR62701_i | H(+) + NADPH + selenodiglutathione(2-) ⇌ H(+) + NADP(+) + glutathione + glutathioselenol(1-) | intracellular | - | - | -
MNXR62703_i | H(+) + NADPH + glutathioselenol(1-) ⇌ NADP(+) + glutathione + hydrogen selenide | intracellular | - | - | -
MNXR62674_i | 3 H(+) + selenous acid + AMP + glutathione disulfide(2-) ⇌ 2 H(+) + adenosine 5'-phosphoselenate + 2 glutathione | intracellular | 1.8.4.9 | - | -
MNXR23095_i | glutathione + intracellular S0 ⇌ S-sulfanylglutathionate(1-) | intracellular | - | - | -
MNXR37333_i | 2 H(+) + 2 S-sulfanylglutathionate(1-) ⇌ bisorganyltrisulfane + hydrogen sulfide | intracellular | - | - | -
MNXR37478_i | a DsrC protein with an intramolecular disulfide bond + hydrogen sulfide ⇌ [DsrC] persulfide | intracellular | - | - | -
MNXR21810_i | a DsrEFH complex + [DsrC] persulfide ⇌ [DsrEFH complex] persulfide + a DsrC sulfur carrier protein | intracellular | - | - | -
MNXR37480_i | a DsrEFH complex + a perthiol ⇌ [DsrEFH complex] persulfide + holo-[acyl-carrier protein] | intracellular | - | - | -
MNXR64018_i | a cis-delta19-C38:1-[acp] + a malonyl-[acp] ⇌ a cis-delta21-3-oxo-C40:1-[acp] + CO(2) + holo-[acyl-carrier protein] | intracellular | 2.3.1.41 | MetaCyc_GI42_1979_MONOMER or MetaCyc_GI42_1981_MONOMER | -
MNXR64043_i | H(+) + a cis-delta21-3-oxo-C40:1-[acp] + NADPH ⇌ a cis-delta21-3-hydroxyC40:1-[acp] + NADP(+) | intracellular | 1.1.1.100 | MetaCyc_GI42_1243_MONOMER | -
MNXR62989_i | H(+) + NADPH + 3-oxo-docosapentaenoyl-CoA ⇌ NADP(+) + 3-hydroxy-docosapentaenoyl-CoA | intracellular | 1.1.1.100 | MetaCyc_GI42_1243_MONOMER or MetaCyc_GI42_1686_MONOMER or MetaCyc_GI42_1847_MONOMER | -
MNXR62733_i | H(+) + NADPH + 3-oxo-eicosatrienoyl-CoA ⇌ NADP(+) + 3-hydroxy-eicosatrienoyl-CoA | intracellular | 1.1.1.100 | MetaCyc_GI42_1243_MONOMER or MetaCyc_GI42_1686_MONOMER or MetaCyc_GI42_1847_MONOMER | -
MNXR64086_i | H(+) + a cis-delta17-3-oxo-C36:1-[acp] + NADPH ⇌ a cis-delta17-3-hydroxyC36:1-[acp] + NADP(+) | intracellular | 1.1.1.100 | MetaCyc_GI42_1686_MONOMER or MetaCyc_GI42_1847_MONOMER | -
MNXR20969_i | H(+) + a 3-oxo-cis-Δ9-hexadecenoyl-[acp] + NADPH ⇌ a 3R-hydroxy cis Δ9-hexadecenoyl-[acp] + NADP(+) | intracellular | 1.1.1.100 | MetaCyc_GI42_1686_MONOMER or MetaCyc_GI42_1847_MONOMER | -
MNXR20970_i | a 3R-hydroxy cis Δ9-hexadecenoyl-[acp] ⇌ a trans-Δ3-cis-Δ9-hexadecenoyl-[acp] + H2O | intracellular | 4.2.1.59 | - | -
MNXR20971_i | H(+) + a trans-Δ3-cis-Δ9-hexadecenoyl-[acp] + NADPH ⇌ NADP(+) + a palmitoleoyl-[acp] | intracellular | 1.3.1.10 | - | -
MNXR36778_i | a 3-oxo-cis-vaccenoyl-[acp] + CO(2) + holo-[acyl-carrier protein] ⇌ a palmitoleoyl-[acp] + a malonyl-[acp] | intracellular | 2.3.1.179 | - | -
MNXR37888_i | H2O + a palmitoleoyl-[acp] ⇌ H(+) + holo-[acyl-carrier protein] + palmitoleate | intracellular | 3.1.2.14 | - | -
MNXR37316_i | a 3-oxo-cis-Δ9-hexadecenoyl-[acp] + CO(2) + holo-[acyl-carrier protein] ⇌ a cis-Δ7-tetradecenoyl-[acp] + a malonyl-[acp] | intracellular | 2.3.1.41 | MetaCyc_GI42_1979_MONOMER or MetaCyc_GI42_1981_MONOMER | -
MNXR20967_i | H(+) + a trans-Δ3-cis-Δ7-tetradecenoyl-[acp] + NADPH ⇌ a cis-Δ7-tetradecenoyl-[acp] + NADP(+) | intracellular | 1.3.1.10 | - | -
MNXR64056_i | H(+) + a cis,cis-delta7,25-3-oxo-C44:2-[acp] + NADPH ⇌ a cis,cis-delta7,25-3-hydroxyC44:2-[acp] + NADP(+) | intracellular | 1.1.1.100 | MetaCyc_GI42_1243_MONOMER or MetaCyc_GI42_1686_MONOMER or MetaCyc_GI42_1847_MONOMER | -
MNXR64080_i | H(+) + a cis-delta5-3-oxo-C24:1-[acp] + NADPH ⇌ a cis-delta5-3-hydroxyC24:1-[acp] + NADP(+) | intracellular | 1.1.1.100 | MetaCyc_GI42_1686_MONOMER or MetaCyc_GI42_1847_MONOMER | -
MNXR64017_i | H(+) + a cis,cis-delta15,33-3-oxo-C52:2-[acp] + NADPH ⇌ a cis,cis-delta15,33-3-hydroxy C52:2-[acp] + NADP(+) | intracellular | 1.1.1.100 | MetaCyc_GI42_1243_MONOMER or MetaCyc_GI42_1686_MONOMER or MetaCyc_GI42_1847_MONOMER | -
MNXR64024_i | H(+) + a cis,cis-delta5,23-3-oxo-C42:2-[acp] + NADPH ⇌ a cis,cis-delta5,23-3-hydroxyC42:2-[acp] + NADP(+) | intracellular | 1.1.1.100 | MetaCyc_GI42_1243_MONOMER or MetaCyc_GI42_1686_MONOMER or MetaCyc_GI42_1847_MONOMER | -
MNXR24442_i | NADPH + a 3-oxo-behenoyl-[acp] ⇌ NADP(+) + a (R)-3-hydroxybehenoyl-[acp] | intracellular | 1.1.1.100 | MetaCyc_GI42_1686_MONOMER or MetaCyc_GI42_1847_MONOMER or MetaCyc_GI42_1243_MONOMER | -
MNXR24505_i | H2O + a trans-docos-2-enoyl-[acp] ⇌ a (R)-3-hydroxybehenoyl-[acp] | intracellular | 4.2.1.- | - | -
MNXR21510_i | H(+) + a 3-oxo-pimelyl-[acp] methyl ester + NADPH ⇌ a 3R-hydroxypimelyl-[acp] methyl ester + NADP(+) | intracellular | 1.1.1.100 | MetaCyc_GI42_1243_MONOMER | -
MNXR64040_i | H(+) + a cis,cis-delta7,19-3-oxo-C38:2-[acp] + NADPH ⇌ a cis,cis-delta7,19-3-hydroxyC38:2-[acp] + NADP(+) | intracellular | 1.1.1.100 | MetaCyc_GI42_1243_MONOMER or MetaCyc_GI42_1686_MONOMER or MetaCyc_GI42_1847_MONOMER | -
MNXR64074_i | H(+) + a cis,cis-delta21,39-3-oxo-C58:2-[acp] + NADPH ⇌ a cis,cis-delta21,39-3-hydroxyC58:2-[acp] + NADP(+) | intracellular | 1.1.1.100 | MetaCyc_GI42_1243_MONOMER or MetaCyc_GI42_1686_MONOMER or MetaCyc_GI42_1847_MONOMER | -
MNXR64085_i | H(+) + a cis,cis-delta11,29-3-oxo-C48:2-[acp] + NADPH ⇌ a cis,cis-delta11,29-3-hydroxy C48:2-[acp] + NADP(+) | intracellular | 1.1.1.100 | MetaCyc_GI42_1243_MONOMER or MetaCyc_GI42_1686_MONOMER or MetaCyc_GI42_1847_MONOMER | -
MNXR64091_i | H(+) + a cis,cis-delta19,31-3-oxo-C50:2-[acp] + NADPH ⇌ a cis,cis-delta19,31-3-hydroxyC50:2-[acp] + NADP(+) | intracellular | 1.1.1.100 | MetaCyc_GI42_1243_MONOMER or MetaCyc_GI42_1686_MONOMER or MetaCyc_GI42_1847_MONOMER | -
MNXR20965_i | H(+) + a 3-oxo-cis-Δ7-tetradecenoyl-[acp] + NADPH ⇌ a 3R-hydroxy cis Δ7-tetradecenoyl-[acp] + NADP(+) | intracellular | 1.1.1.100 | MetaCyc_GI42_1243_MONOMER or MetaCyc_GI42_1686_MONOMER or MetaCyc_GI42_1847_MONOMER | -
MNXR20966_i | a 3R-hydroxy cis Δ7-tetradecenoyl-[acp] ⇌ a trans-Δ3-cis-Δ7-tetradecenoyl-[acp] + H2O | intracellular | 4.2.1.59 | - | -
MNXR23892_i | H(+) + a 3-oxo-cis-vaccenoyl-[acp] + NADPH ⇌ a (R)-3-hydroxy-cis-vaccenoyl-[acp] + NADP(+) | intracellular | 1.1.1.100 | MetaCyc_GI42_1243_MONOMER | -
MNXR23893_i | a (R)-3-hydroxy-cis-vaccenoyl-[acp] ⇌ a cis-vaccen-2-enoyl-[acp] + H2O | intracellular | 4.2.1.59 | - | -
MNXR23894_i | H(+) + a cis-vaccen-2-enoyl-[acp] + NADPH ⇌ a cis-vaccenoyl-[acp] + NADP(+) | intracellular | - | - | -
MNXR37890_i | H(+) + cis-vaccenate + holo-[acyl-carrier protein] ⇌ a cis-vaccenoyl-[acp] + H2O | intracellular | 3.1.2.14 | - | -
MNXR64031_i | H(+) + a cis,cis-delta13,25-3-oxo-C44:2-[acp] + NADPH ⇌ a cis,cis-delta13,25-3-hydroxyC44:2-[acp] + NADP(+) | intracellular | 1.1.1.100 | MetaCyc_GI42_1243_MONOMER or MetaCyc_GI42_1686_MONOMER or MetaCyc_GI42_1847_MONOMER | -
MNXR64012_i | H(+) + a cis-delta19-3-oxo-C38:1-[acp] + NADPH ⇌ a cis-delta19-3-hydroxyC38:1-[acp] + NADP(+) | intracellular | 1.1.1.100 | MetaCyc_GI42_1243_MONOMER | -
MNXR64021_i | H(+) + a cis-delta11-3-oxo-C30:1-[acp] + NADPH ⇌ a cis-delta11-3-hydroxyC30:1-[acp] + NADP(+) | intracellular | 1.1.1.100 | MetaCyc_GI42_1243_MONOMER | -
MNXR64035_i | H(+) + a cis-delta9-3-oxo-C28:1-[acp] + NADPH ⇌ a cis-delta9-3-hydroxyC28:1-[acp] + NADP(+) | intracellular | 1.1.1.100 | MetaCyc_GI42_1243_MONOMER | -
MNXR64079_i | H(+) + a cis,cis-delta17,29-3-oxo-C48:2-[acp] + NADPH ⇌ a cis,cis-delta17,29-3-hydroxyC48:2-[acp] + NADP(+) | intracellular | 1.1.1.100 | MetaCyc_GI42_1243_MONOMER or MetaCyc_GI42_1686_MONOMER or MetaCyc_GI42_1847_MONOMER | -
MNXR21506_i | H(+) + a 3-oxo-glutaryl-[acp] methyl ester + NADPH ⇌ a 3R-hydroxyglutaryl-[acp] methyl ester + NADP(+) | intracellular | 1.1.1.100 | MetaCyc_GI42_1243_MONOMER | -
MNXR23888_i | H(+) + a 3-oxo-petroslinoyl-[acp] + NADPH ⇌ a (R)-3-hydroxypetroselinoyl-[acp] + NADP(+) | intracellular | 1.1.1.100 | MetaCyc_GI42_1243_MONOMER | -
MNXR23889_i | a petrosel-2-enoyl-[acp] + H2O ⇌ a (R)-3-hydroxypetroselinoyl-[acp] | intracellular | 4.2.1.- | - | -
MNXR64039_i | H(+) + a cis-delta13-3-oxo-C32:1-[acp] + NADPH ⇌ a cis-delta13-3-hydroxyC32:1-[acp] + NADP(+) | intracellular | 1.1.1.100 | MetaCyc_GI42_1243_MONOMER | -
MNXR64051_i | H(+) + a cis-delta15-3-oxo-C34:1-[acp] + NADPH ⇌ a cis-delta15-3-hydroxyC34:1-[acp] + NADP(+) | intracellular | 1.1.1.100 | MetaCyc_GI42_1243_MONOMER | -
MNXR64059_i | H(+) + a cis,cis-delta19,37-3-oxo-C56:2-[acp] + NADPH ⇌ a cis,cis-delta19,37-3-hydroxy-C56:2-[acp] + NADP(+) | intracellular | 1.1.1.100 | MetaCyc_GI42_1243_MONOMER or MetaCyc_GI42_1686_MONOMER or MetaCyc_GI42_1847_MONOMER | -
MNXR64065_i | H(+) + a cis,cis-delta15,27-3-oxo-C46:2-[acp] + NADPH ⇌ a cis,cis-delta15,27-3-hydroxyC46:2-[acp] + NADP(+) | intracellular | 1.1.1.100 | MetaCyc_GI42_1243_MONOMER or MetaCyc_GI42_1686_MONOMER or MetaCyc_GI42_1847_MONOMER | -
MNXR64073_i | H(+) + a cis,cis-delta9,27-3-oxo-C46:2-[acp] + NADPH ⇌ a cis,cis-delta9,27-3-hydroxyC46:2-[acp] + NADP(+) | intracellular | 1.1.1.100 | MetaCyc_GI42_1243_MONOMER or MetaCyc_GI42_1686_MONOMER or MetaCyc_GI42_1847_MONOMER | -
MNXR64052_i | H(+) + a cis-delta7-3-oxo-C26:1-[acp] + NADPH ⇌ a cis-delta7-3-hydroxyC26:1-[acp] + NADP(+) | intracellular | 1.1.1.100 | MetaCyc_GI42_1243_MONOMER | -
MNXR24130_i | H(+) + a 3-oxo-cis-Δ5-dodecenoyl-[acp] + NADPH ⇌ a 3R-hydroxy cis Δ5-dodecenoyl-[acp] + NADP(+) | intracellular | 1.1.1.100 | MetaCyc_GI42_1243_MONOMER or MetaCyc_GI42_1686_MONOMER or MetaCyc_GI42_1847_MONOMER | -
MNXR24131_i | a trans-Δ3-cis-Δ5-dodecenoyl-[acp] + H2O ⇌ a 3R-hydroxy cis Δ5-dodecenoyl-[acp] | intracellular | 4.2.1.59 | - | -
MNXR64011_i | H(+) + a cis,cis-delta13,31-3-oxo-C50:2-[acp] + NADPH ⇌ a cis,cis-delta13,31-3-hydroxy C50:2-[acp] + NADP(+) | intracellular | 1.1.1.100 | MetaCyc_GI42_1243_MONOMER or MetaCyc_GI42_1686_MONOMER or MetaCyc_GI42_1847_MONOMER | -
MNXR64037_i | H(+) + a cis,cis-delta9,21-3-oxo-C40:2-[acp] + NADPH ⇌ a cis,cis-delta9,21-3-hydroxyC40:2-[acp] + NADP(+) | intracellular | 1.1.1.100 | MetaCyc_GI42_1243_MONOMER or MetaCyc_GI42_1686_MONOMER or MetaCyc_GI42_1847_MONOMER | -
MNXR64025_i | H(+) + a cis,cis-delta17,35-3-oxo-C54:2-[acp] + NADPH ⇌ a cis,cis-delta17,35-3-hydroxyC54:2-[acp] + NADP(+) | intracellular | 1.1.1.100 | MetaCyc_GI42_1243_MONOMER or MetaCyc_GI42_1686_MONOMER or MetaCyc_GI42_1847_MONOMER | -
MNXR64058_i | H(+) + a cis,cis-delta5,17-3-oxo-C36:2-[acp] + NADPH ⇌ a cis,cis-delta5,17-3-hydroxyC36:2[acp] + NADP(+) | intracellular | 1.1.1.100 | MetaCyc_GI42_1243_MONOMER or MetaCyc_GI42_1686_MONOMER or MetaCyc_GI42_1847_MONOMER | -
MNXR64075_i | H(+) + a cis,cis-delta11,23-3-oxo-C42:2-[acp] + NADPH ⇌ a cis,cis-delta11,23-3-hydroxyC42:2-[acp] + NADP(+) | intracellular | 1.1.1.100 | MetaCyc_GI42_1243_MONOMER or MetaCyc_GI42_1686_MONOMER or MetaCyc_GI42_1847_MONOMER | -
MNXR24132_i | H(+) + a trans-Δ3-cis-Δ5-dodecenoyl-[acp] + NADPH ⇌ a cis-Δ5-dodecenoyl-[acp] + NADP(+) | intracellular | 1.3.1.10 | - | -
MNXR37315_i | a 3-oxo-cis-Δ7-tetradecenoyl-[acp] + CO(2) + holo-[acyl-carrier protein] ⇌ a cis-Δ5-dodecenoyl-[acp] + a malonyl-[acp] | intracellular | 2.3.1.41 | MetaCyc_GI42_1237_MONOMER or MetaCyc_GI42_1979_MONOMER or MetaCyc_GI42_1981_MONOMER | -
MNXR64033_i | a cis-delta7-C26:1-[acp] + a malonyl-[acp] ⇌ a cis-delta9-3-oxo-C28:1-[acp] + CO(2) + holo-[acyl-carrier protein] | intracellular | 2.3.1.41 | MetaCyc_GI42_1979_MONOMER or MetaCyc_GI42_1981_MONOMER | -
MNXR37413_i | a 3-oxo-pimelyl-[acp] methyl ester + CO(2) + holo-[acyl-carrier protein] ⇌ a glutaryl-[acp] methyl ester + a malonyl-[acp] | intracellular | 2.3.1.41 | MetaCyc_GI42_1979_MONOMER or MetaCyc_GI42_1981_MONOMER | -
MNXR64084_i | a cis-delta15-C34:1-[acp] + a malonyl-[acp] ⇌ a cis-delta17-3-oxo-C36:1-[acp] + CO(2) + holo-[acyl-carrier protein] | intracellular | 2.3.1.41 | MetaCyc_GI42_1979_MONOMER or MetaCyc_GI42_1981_MONOMER | -
MNXR64009_i | a cis-delta17-C36:1-[acp] + a malonyl-[acp] ⇌ a cis-delta19-3-oxo-C38:1-[acp] + CO(2) + holo-[acyl-carrier protein] | intracellular | 2.3.1.41 | MetaCyc_GI42_1979_MONOMER or MetaCyc_GI42_1981_MONOMER | -
MNXR64020_i | a cis-delta11-3-oxo-C30:1-[acp] + CO(2) + holo-[acyl-carrier protein] ⇌ a cis-delta9-C28:1-[acp] + a malonyl-[acp] | intracellular | 2.3.1.41 | MetaCyc_GI42_1979_MONOMER or MetaCyc_GI42_1981_MONOMER | -
MNXR64045_i | a cis-delta5-C24:1-[acp] + a malonyl-[acp] ⇌ a cis-delta7-3-oxo-C26:1-[acp] + CO(2) + holo-[acyl-carrier protein] | intracellular | 2.3.1.41 | MetaCyc_GI42_1979_MONOMER or MetaCyc_GI42_1981_MONOMER | -
MNXR37885_i | CO(2) + a 3-oxo-palmitoyl-[acp] + holo-[acyl-carrier protein] ⇌ a myristoyl-[acp] + a malonyl-[acp] | intracellular | 2.3.1.41 | - | -
MNXR23953_i | H(+) + NADH(2-) + a trans tetradec-2-enoyl-[acp] ⇌ a myristoyl-[acp] + NAD(+) | intracellular | 1.3.1.9 | - | -
MNXR23880_i | H(+) + NADPH + a trans tetradec-2-enoyl-[acp] ⇌ NADP(+) + a myristoyl-[acp] | intracellular | 1.3.1.39 | MetaCyc_GI42_2268_MONOMER | -
MNXR63797_i | H(+) + a myristoyl-[acp] + malonyl-CoA ⇌ CoA + CO(2) + a 3-oxo-palmitoyl-[acp] | intracellular | 2.3.1.41 | MetaCyc_GI42_1237_MONOMER or MetaCyc_GI42_1979_MONOMER or MetaCyc_GI42_1981_MONOMER or MetaCyc_GI42_2268_MONOMER | -
MNXR23882_i | H(+) + NADPH + a 3-oxo-palmitoyl-[acp] ⇌ an (R)-3-hydroxypalmitoyl-[acp] + NADP(+) | intracellular | 1.1.1.100 | MetaCyc_GI42_1243_MONOMER | -
MNXR20008_i | H2O + a trans hexadecenoyl-[acp] ⇌ an (R)-3-hydroxypalmitoyl-[acp] | intracellular | 4.2.1.59 | - | -
2-dehydro-D-gluconate:NADP+ 2-oxidoreductase | H(+) + NADPH + 2,5-didehydro-D-gluconate ⇌ NADP(+) + 2-dehydro-D-gluconate | intracellular | 1.1.1.274 | MetaCyc_GI42_1691_MONOMER | -
NADPH2:quinone oxidoreductase | a quinone + NADPH ⇌ NADP(+) + semiquinone | intracellular | 1.6.5.5 | MetaCyc_GI42_76_MONOMER or MetaCyc_GI42_2248_MONOMER | -
NADPH:quinone oxidoreductase | H(+) + a quinone + NADPH ⇌ a quinol + NADP(+) | intracellular | 1.6.5.10, 1.6.5.2 | MetaCyc_GI42_76_MONOMER or MetaCyc_GI42_2248_MONOMER | -
MNXR24381_i | a (1'-hydroxy-3',5'-dioxo-2'-(3''-oxobutanoyl)cyclohexyl)-3,5-dioxohexanethioate-[PKS-acp] + NADPH ⇌ a (1',5'-dihydroxy-3'-oxo-2'-(3''-oxobutanoyl)cyclohexyl)-3,5-dioxohexanethioate-[PKS-acp] + NADP(+) | intracellular | 1.3.1.- | MetaCyc_GI42_906_MONOMER | -
MNXR24382_i | a (1',5'-dihydroxy-3'-oxo-2'-(3''-oxobutanoyl)cyclohexyl)-3,5-dioxohexanethioate-[PKS-acp] ⇌ a (3'-hydroxy-2'-(3''-oxobutanoyl)phenyl)-3,5-dioxohexanethioate-[PKS-acp] + 2 H2O | intracellular | 4.2.1.- | - | -
MNXR24383_i | H2O + a polyketide synthase containing an [acp] domain + 4-(3'-acetyl-5'-hydroxy-4'-oxo-1',4'-dihydronapthalen-2'-yl)-3-oxobutanoate ⇌ a (3'-hydroxy-2'-(3''-oxobutanoyl)phenyl)-3,5-dioxohexanethioate-[PKS-acp] | intracellular | 4.-.-.- | - | -
MNXR61944_i | H(+) + NADH(2-) + acetyl-CoA(4-) + NADPH + malonyl-CoA ⇌ CoA + CO(2) + acyl-CoA + NADP(+) + NAD(+) | intracellular | 2.3.1.86 | MetaCyc_GI42_2268_MONOMER | -
MNXR22988_i | diphosphate(3-) + AMP + acyl-CoA ⇌ CoA + ATP + oleate | intracellular | 6.2.1.3 | MetaCyc_GI42_772_MONOMER or MetaCyc_GI42_1049_MONOMER or MetaCyc_GI42_1554_MONOMER or MetaCyc_GI42_1737_MONOMER or MetaCyc_GI42_2003_MONOMER or MetaCyc_GI42_2173_MONOMER | -
MNXR22237_i | H2O + an all-trans-retinyl ester ⇌ oleate + all-trans-retinol | intracellular | 3.1.1.1 | MetaCyc_GI42_2455_MONOMER | -
MNXR2010_i | diphosphate(3-) + AMP + oleoyl-CoA(4-) ⇌ CoA + ATP + oleate | intracellular | 6.2.1.3 | MetaCyc_GI42_772_MONOMER or MetaCyc_GI42_1049_MONOMER or MetaCyc_GI42_1554_MONOMER or MetaCyc_GI42_1737_MONOMER or MetaCyc_GI42_2003_MONOMER or MetaCyc_GI42_2173_MONOMER | -
MNXR62631_i | H2O + a dietary all-trans-retinyl ester ⇌ oleate + all-trans-retinol | intracellular | 3.1.1.3 | MetaCyc_GI42_900_MONOMER or MetaCyc_GI42_901_MONOMER | -
MNXR62231_i | 2-Hydroxymuconate semialdehyde + CO(2) ⇌ H(+) + H(+) + 2-hydroxy-5-carboxymuconate-6-semialdehyde | intracellular | - | - | -
MNXR21085_i | H(+) + 2-hydroxy-5-carboxymuconate-6-semialdehyde ⇌ 3,4-dihydroxybenzoate + dioxygen | intracellular | - | - | -